One subsystem of EMBL GEMs Turicibacter sanguinis 2789STDY5834851, a genome-scale metabolic model of Turicibacter sanguinis 2789STDY5834851: 6 reactions and 8 genes.
The model file names no subsystems; reactions are grouped by the subsystem or pathway that their identifiers have in BiGG, VMH, KEGG or MetaCyc, so a group may be only a fragment of its pathway.

reaction | equation | compartment | EC | gene rule | PMID
Alanine racemase | L-Alanine <=> D-Alanine | cytosol | 5.1.1.1 | WP_055275217.1 | -
L-alanine transaminase | 2-Oxoglutarate + L-Alanine <=> L-Glutamate + Pyruvate | cytosol | 2.6.1.2 | WP_055275759.1 | -
Aspartate transaminase | 2-Oxoglutarate + L-Aspartate <=> L-Glutamate + Oxaloacetate | cytosol | 2.6.1.1 | WP_055276057.1 | -
E L-alanine-alpha-keto acid aminotransferase | L-Alanine + Oxaloacetate <=> L-Aspartate + Pyruvate | cytosol | 2.6.1.12 | WP_055276702.1 | -
Asparagine synthase (glutamine-hydrolysing) | L-Aspartate + ATP + L-Glutamine + H2O => AMP + L-Asparagine + L-Glutamate + H+ + Diphosphate | cytosol | 6.3.5.4 | WP_055276162.1 or WP_055276423.1 or WP_055276465.1 | -
L-asparaginase | L-Asparagine + H2O => L-Aspartate + Ammonium | cytosol | 3.5.1.38 | WP_055276168.1 | -

Genes: WP_055275217.1, WP_055275759.1, WP_055276168.1, WP_055276162.1, WP_055276423.1, WP_055276465.1, WP_055276057.1, WP_055276702.1

Subsystem: Alanine and Aspartate Metabolism